One subsystem of filled_rev_v2_KBase_model (marichards/methanococcus), a genome-scale metabolic model of an organism or community that the file does not name: 29 reactions and 24 genes.
The model file names no subsystems; reactions are grouped by the subsystem or pathway that their identifiers have in BiGG, VMH, KEGG or MetaCyc, so a group may be only a fragment of its pathway.

- ATP + trdrd => trdox + H2O + dATP in the cytosol_0. Ribonucleotide reductase: ATP (EC 1.17.4.2), encoded by kb|g.575.peg.227.
- dADP + ATP <=> dATP + ADP in the cytosol_0. ATP:nucleoside-diphosphate phosphatransferase (EC 2.7.4.6), encoded by kb|g.575.peg.283.
- Inosine + ATP <=> ADP + IMP in the cytosol_0. ATP:inosine 5'-phosphotransferase (EC 2.7.1.73), encoded by kb|g.575.peg.418.
- H2O + IMP <=> FAICAR in the cytosol_0. IMP 1,2-hydrolase (decyclizing) (EC 2.1.2.3, 3.5.4.10), encoded by kb|g.575.peg.1373 or kb|g.575.peg.1310.
- NAD + H2O + IMP <=> NADH + H+ + XMP in the cytosol_0. IMP:NAD+ oxidoreductase (EC 1.1.1.205), encoded by kb|g.575.peg.133.
- L-Glutamine + H2O + ATP + XMP => L-Glutamate + GMP + AMP + PPi + H+ in the cytosol_0. Xanthosine-5'-phosphate:L-glutamine amido-ligase (AMP-forming) (EC 6.3.5.2), encoded by (kb|g.575.peg.894) and (kb|g.575.peg.1445).
- Guanosine + ATP <=> GMP + ADP in the cytosol_0. ATP:inosine 5'-phosphotransferase (EC 2.7.1.73), encoded by kb|g.575.peg.418.
- L-Aspartate + GTP + IMP => Adenylosuccinate + 2 H+ + GDP + Phosphate in the cytosol_0. IMP:L-aspartate ligase (GDP-forming) (EC 6.3.4.4), encoded by kb|g.575.peg.1432.
- Adenylosuccinate <=> AMP + Fumarate in the cytosol_0. N6-(1,2-Dicarboxyethyl)AMP AMP-lyase (EC 4.3.2.2), encoded by kb|g.575.peg.971.
- SAICAR <=> AICAR + Fumarate in the cytosol_0. 1-(5'-Phosphoribosyl)-5-amino-4-(N-succinocarboxamide)-imidazole (EC 4.3.2.2), encoded by kb|g.575.peg.971.
- L-Aspartate + 5'-Phosphoribosyl-4-carboxy-5-aminoimidazole + ATP <=> SAICAR + ADP + 2 H+ + Phosphate in the cytosol_0. 1-(5-Phosphoribosyl)-5-amino-4-carboxyimidazole:L-aspartate ligase (EC 6.3.2.6), encoded by kb|g.575.peg.540.
- L-Glutamine + H2O + ATP + N-Formyl-GAR => L-Glutamate + H+ + 5'-Phosphoribosylformylglycinamidine + Phosphate + ADP in the cytosol_0. 5'-Phosphoribosylformylglycinamide:L-glutamine amido-ligase (EC 6.3.5.3), encoded by kb|g.575.peg.178 or kb|g.575.peg.179.
- ATP + 5'-Phosphoribosylformylglycinamidine <=> AIR + ADP + H+ + Phosphate in the cytosol_0. 2-(Formamido)-N1-(5-phosphoribosyl)acetamidine cyclo-ligase (EC 6.3.3.1), encoded by kb|g.575.peg.1254 or kb|g.575.peg.882.
- ADPribose + H2O => AMP + ribose-5-phosphate in the cytosol_0. ADPribose ribophosphohydrolase (EC 3.6.1.-, 3.6.1.13, 3.6.1.21), encoded by kb|g.575.peg.339.
- HYXN + ribose-5-phosphate => H2O + IMP in the cytosol_0. 5'-Inosinate phosphoribohydrolase (EC 3.2.2.12), encoded by unknown gene.
- ATP + IDP <=> ITP + ADP in the cytosol_0. ATP:nucleoside-diphosphate phosphatransferase (EC 2.7.4.6), encoded by kb|g.575.peg.283.
- GTP + trdrd => trdox + dGTP + H2O in the cytosol_0. Ribonucleotide reductase: GTP (EC 1.17.4.2), encoded by kb|g.575.peg.227.
- dGDP + ATP <=> dGTP + ADP in the cytosol_0. ATP:nucleoside-diphosphate phosphatransferase (EC 2.7.4.6), encoded by kb|g.575.peg.283.
- PRPP + L-Glutamine + H2O => L-Glutamate + PPi + 5-Phosphoribosylamine in the cytosol_0. 5-Phosphoribosylamine:pyrophosphate phosphoribosyltransferase (EC 2.4.2.14), encoded by kb|g.575.peg.1146.
- Glycine + ATP + 5-Phosphoribosylamine => GAR + ADP + H+ + Phosphate in the cytosol_0. 5-Phospho-D-ribosylamine:glycine ligase (ADP-forming) (EC 6.3.4.13), encoded by kb|g.575.peg.392.
- 5'-Phosphoribosyl-4-carboxy-5-aminoimidazole + H+ => AIR + CO2 in the cytosol_0. 1-(5-Phospho-D-ribosyl)-5-amino-4-imidazolecarboxylate carboxy-lyase (EC 4.1.1.21), encoded by kb|g.575.peg.282.
- PRPP + Adenine => AMP + PPi in the cytosol_0. AMP:pyrophosphate phosphoribosyltransferase (EC 2.4.2.7, 2.4.2.8), encoded by kb|g.575.peg.660.
- ATP => PPi + cAMP in the cytosol_0. ATP pyrophosphate-lyase (cyclizing) (EC 4.6.1.1), encoded by kb|g.575.peg.1064 or kb|g.575.peg.1120.
- ATP + GDP <=> ADP + GTP in the cytosol_0. ATP:nucleoside-diphosphate phosphatransferase (EC 2.7.4.6), encoded by kb|g.575.peg.283.
- H2O + ATP => ADP + H+ + Phosphate in the cytosol_0. ATP phosphohydrolase (protein-secreting) (EC 3.6.1.15, 3.6.1.3, 3.6.1.5), encoded by unknown gene.
- ATP + Adenosine => AMP + ADP in the cytosol_0. ATP:adenosine 5'-phosphotransferase (EC 2.7.1.20, 2.7.1.74), encoded by kb|g.575.peg.418.
- AMP + ATP => 2 ADP in the cytosol_0. ATP:AMP phosphotransferase (EC 2.7.4.3), encoded by kb|g.575.peg.1031.
- PRPP + Guanine => GMP + PPi in the cytosol_0. GMP:pyrophosphate phosphoribosyltransferase (EC 2.4.2.22, 2.4.2.7, 2.4.2.8), encoded by kb|g.575.peg.145.
- PRPP + HYXN => PPi + IMP in the cytosol_0. IMP:pyrophosphate phosphoribosyltransferase (EC 2.4.2.8), encoded by kb|g.575.peg.145.

Genes: kb|g.575.peg.1254, kb|g.575.peg.882, kb|g.575.peg.227, kb|g.575.peg.418, kb|g.575.peg.283, kb|g.575.peg.1373, kb|g.575.peg.1310, kb|g.575.peg.971, kb|g.575.peg.540, kb|g.575.peg.178, kb|g.575.peg.179, kb|g.575.peg.339, kb|g.575.peg.1146, kb|g.575.peg.133, kb|g.575.peg.282, kb|g.575.peg.660, kb|g.575.peg.1432, kb|g.575.peg.1064, kb|g.575.peg.1120, kb|g.575.peg.392, kb|g.575.peg.894, kb|g.575.peg.1445, kb|g.575.peg.1031, kb|g.575.peg.145

Subsystem: Purine metabolism